One subsystem of Empty model structure (CompBtBs/COBRAxy), a genome-scale metabolic model of an organism or community that the file does not name: 1 reaction.

Boundary reactions, extracellular, enters the system: Thymidine.

Subsystem: ['Thymidine exchange']